A KEGG organism pathway
Organism: Bacillus caldolyticus (Prokaryotes > Bacteria > Bacilli > Geobacillus) (part 1 of 7)
Derived from the reference map by orthology, which does not show that the pathway is active here.

[Reaction sequence 1]
(1) Acetyl-[acyl-carrier protein] + Malonyl-[acyl-carrier protein] <=> Acetoacetyl-[acp]. Acetyl-[acyl-carrier protein] + Malonyl-[acyl-carrier protein] <=> Acetoacetyl-[acp] + CO2 + Acyl-carrier protein (R04355, EC 2.3.1.179). Catalysed by 3-oxoacyl-[acyl-carrier-protein] synthase II: fabF (CWI35_06170).
(2) Acetoacetyl-[acp] <=> (3R)-3-Hydroxybutanoyl-[acyl-carrier protein]. (3R)-3-Hydroxybutanoyl-[acyl-carrier protein] + NADP+ <=> Acetoacetyl-[acp] + NADPH + H+ (R04533, EC 1.1.1.100). Catalysed by 3-oxoacyl-[acyl-carrier protein] reductase: CWI35_01695, CWI35_01820, fabG (CWI35_03790), CWI35_04315, CWI35_05095, CWI35_14355, fabG (CWI35_14435).
(3) (3R)-3-Hydroxybutanoyl-[acyl-carrier protein] <=> But-2-enoyl-[acyl-carrier protein]. (3R)-3-Hydroxybutanoyl-[acyl-carrier protein] <=> But-2-enoyl-[acyl-carrier protein] + H2O (R04428, EC 4.2.1.59). Catalysed by 3-hydroxyacyl-[acyl-carrier-protein] dehydratase: fabZ (CWI35_11425).
(4) But-2-enoyl-[acyl-carrier protein] <=> Butyryl-[acp]. Butyryl-[acp] + NAD+ <=> But-2-enoyl-[acyl-carrier protein] + NADH + H+ (R04429, EC 1.3.1.9). Catalysed by enoyl-[acyl-carrier protein] reductase I: CWI35_06025; enoyl-[acyl-carrier protein] reductase II: CWI35_00260. Alternatively: Butyryl-[acp] + NADP+ <=> But-2-enoyl-[acyl-carrier protein] + NADPH + H+ (R04430, EC 1.3.1.10, 1.3.1.104). Catalysed by enoyl-[acyl-carrier protein] reductase I: CWI35_06025; enoyl-[acyl-carrier protein] reductase III: CWI35_07755.
(5) Butyryl-[acp] + Malonyl-[acyl-carrier protein] <=> 3-Oxohexanoyl-[acp]. Butyryl-[acp] + Malonyl-[acyl-carrier protein] <=> 3-Oxohexanoyl-[acp] + CO2 + Acyl-carrier protein (R04952, EC 2.3.1.179). Catalysed by 3-oxoacyl-[acyl-carrier-protein] synthase II: fabF.
(6) 3-Oxohexanoyl-[acp] <=> (3R)-3-Hydroxyhexanoyl-[acyl-carrier protein]. (3R)-3-Hydroxyhexanoyl-[acyl-carrier protein] + NADP+ <=> 3-Oxohexanoyl-[acp] + NADPH + H+ (R04953, EC 1.1.1.100). Catalysed by 3-oxoacyl-[acyl-carrier protein] reductase: CWI35_01695, CWI35_01820, fabG, CWI35_04315, CWI35_05095, CWI35_14355.
(7) (3R)-3-Hydroxyhexanoyl-[acyl-carrier protein] <=> trans-Hex-2-enoyl-[acp]. (3R)-3-Hydroxyhexanoyl-[acyl-carrier protein] <=> trans-Hex-2-enoyl-[acp] + H2O (R04954, EC 4.2.1.59). Catalysed by 3-hydroxyacyl-[acyl-carrier-protein] dehydratase: fabZ.
(8) trans-Hex-2-enoyl-[acp] <=> Hexanoyl-[acp]. Hexanoyl-[acp] + NAD+ <=> trans-Hex-2-enoyl-[acp] + NADH + H+ (R04955, EC 1.3.1.9). Catalysed by enoyl-[acyl-carrier protein] reductase I: CWI35_06025; enoyl-[acyl-carrier protein] reductase II: CWI35_00260. Alternatively: Hexanoyl-[acp] + NADP+ <=> trans-Hex-2-enoyl-[acp] + NADPH + H+ (R04956, EC 1.3.1.10, 1.3.1.104). Catalysed by enoyl-[acyl-carrier protein] reductase I: CWI35_06025; enoyl-[acyl-carrier protein] reductase III: CWI35_07755.
(9) Hexanoyl-[acp] + Malonyl-[acyl-carrier protein] <=> 3-Oxooctanoyl-[acp]. Hexanoyl-[acp] + Malonyl-[acyl-carrier protein] <=> 3-Oxooctanoyl-[acp] + CO2 + Acyl-carrier protein (R04957, EC 2.3.1.179). Catalysed by 3-oxoacyl-[acyl-carrier-protein] synthase II: fabF.
(10) 3-Oxooctanoyl-[acp] <=> (3R)-3-Hydroxyoctanoyl-[acyl-carrier protein]. (3R)-3-Hydroxyoctanoyl-[acyl-carrier protein] + NADP+ <=> 3-Oxooctanoyl-[acp] + NADPH + H+ (R04536, EC 1.1.1.100). Catalysed by 3-oxoacyl-[acyl-carrier protein] reductase: CWI35_01695, CWI35_01820, fabG, CWI35_04315, CWI35_05095, CWI35_14355.
(11) (3R)-3-Hydroxyoctanoyl-[acyl-carrier protein] <=> trans-Oct-2-enoyl-[acp]. (3R)-3-Hydroxyoctanoyl-[acyl-carrier protein] <=> trans-Oct-2-enoyl-[acp] + H2O (R04537, EC 4.2.1.59). Catalysed by 3-hydroxyacyl-[acyl-carrier-protein] dehydratase: fabZ.
(12) trans-Oct-2-enoyl-[acp] <=> Octanoyl-[acp]. Octanoyl-[acp] + NAD+ <=> trans-Oct-2-enoyl-[acp] + NADH + H+ (R04958, EC 1.3.1.9). Catalysed by enoyl-[acyl-carrier protein] reductase I: CWI35_06025; enoyl-[acyl-carrier protein] reductase II: CWI35_00260. Alternatively: Octanoyl-[acp] + NADP+ <=> trans-Oct-2-enoyl-[acp] + NADPH + H+ (R04959, EC 1.3.1.10, 1.3.1.104). Catalysed by enoyl-[acyl-carrier protein] reductase I: CWI35_06025; enoyl-[acyl-carrier protein] reductase III: CWI35_07755.
(13) Octanoyl-[acp] + Malonyl-[acyl-carrier protein] <=> 3-Oxodecanoyl-[acp]. Octanoyl-[acp] + Malonyl-[acyl-carrier protein] <=> 3-Oxodecanoyl-[acp] + CO2 + Acyl-carrier protein (R04960, EC 2.3.1.179). Catalysed by 3-oxoacyl-[acyl-carrier-protein] synthase II: fabF.
(14) 3-Oxodecanoyl-[acp] <=> (3R)-3-Hydroxydecanoyl-[acyl-carrier protein]. (3R)-3-Hydroxydecanoyl-[acyl-carrier protein] + NADP+ <=> 3-Oxodecanoyl-[acp] + NADPH (R04534, EC 1.1.1.100). Catalysed by 3-oxoacyl-[acyl-carrier protein] reductase: CWI35_01695, CWI35_01820, fabG, CWI35_04315, CWI35_05095, CWI35_14355.
(15) (3R)-3-Hydroxydecanoyl-[acyl-carrier protein] <=> trans-Dec-2-enoyl-[acp]. (3R)-3-Hydroxydecanoyl-[acyl-carrier protein] <=> trans-Dec-2-enoyl-[acp] + H2O (R04535, EC 4.2.1.59). Catalysed by 3-hydroxyacyl-[acyl-carrier-protein] dehydratase: fabZ.
(16) trans-Dec-2-enoyl-[acp] <=> Decanoyl-[acp]. Decanoyl-[acp] + NAD+ <=> trans-Dec-2-enoyl-[acp] + NADH + H+ (R04961, EC 1.3.1.9). Catalysed by enoyl-[acyl-carrier protein] reductase I: CWI35_06025; enoyl-[acyl-carrier protein] reductase II: CWI35_00260. Alternatively: Decanoyl-[acp] + NADP+ <=> trans-Dec-2-enoyl-[acp] + NADPH + H+ (R04962, EC 1.3.1.10, 1.3.1.104). Catalysed by enoyl-[acyl-carrier protein] reductase I: CWI35_06025; enoyl-[acyl-carrier protein] reductase III: CWI35_07755.
(17) Decanoyl-[acp] + Malonyl-[acyl-carrier protein] <=> 3-Oxododecanoyl-[acp]. Decanoyl-[acp] + Malonyl-[acyl-carrier protein] <=> 3-Oxododecanoyl-[acp] + CO2 + Acyl-carrier protein (R04963, EC 2.3.1.179). Catalysed by 3-oxoacyl-[acyl-carrier-protein] synthase II: fabF.
(18) 3-Oxododecanoyl-[acp] <=> (3R)-3-Hydroxydodecanoyl-[acyl-carrier protein]. (3R)-3-Hydroxydodecanoyl-[acyl-carrier protein] + NADP+ <=> 3-Oxododecanoyl-[acp] + NADPH + H+ (R04964, EC 1.1.1.100). Catalysed by 3-oxoacyl-[acyl-carrier protein] reductase: CWI35_01695, CWI35_01820, fabG, CWI35_04315, CWI35_05095, CWI35_14355.
(19) (3R)-3-Hydroxydodecanoyl-[acyl-carrier protein] <=> trans-Dodec-2-enoyl-[acp]. (3R)-3-Hydroxydodecanoyl-[acyl-carrier protein] <=> trans-Dodec-2-enoyl-[acp] + H2O (R04965, EC 4.2.1.59). Catalysed by 3-hydroxyacyl-[acyl-carrier-protein] dehydratase: fabZ.
(20) trans-Dodec-2-enoyl-[acp] <=> Dodecanoyl-[acyl-carrier protein]. Dodecanoyl-[acyl-carrier protein] + NAD+ <=> trans-Dodec-2-enoyl-[acp] + NADH + H+ (R04724, EC 1.3.1.9). Catalysed by enoyl-[acyl-carrier protein] reductase I: CWI35_06025; enoyl-[acyl-carrier protein] reductase II: CWI35_00260. Alternatively: Dodecanoyl-[acyl-carrier protein] + NADP+ <=> trans-Dodec-2-enoyl-[acp] + NADPH + H+ (R04725, EC 1.3.1.10, 1.3.1.104). Catalysed by enoyl-[acyl-carrier protein] reductase I: CWI35_06025; enoyl-[acyl-carrier protein] reductase III: CWI35_07755.
(21) Dodecanoyl-[acyl-carrier protein] + Malonyl-[acyl-carrier protein] <=> 3-Oxotetradecanoyl-[acp]. Dodecanoyl-[acyl-carrier protein] + Malonyl-[acyl-carrier protein] <=> 3-Oxotetradecanoyl-[acp] + CO2 + Acyl-carrier protein (R04726, EC 2.3.1.179). Catalysed by 3-oxoacyl-[acyl-carrier-protein] synthase II: fabF.
(22) 3-Oxotetradecanoyl-[acp] <=> (3R)-3-Hydroxytetradecanoyl-[acyl-carrier protein]. (3R)-3-Hydroxytetradecanoyl-[acyl-carrier protein] + NADP+ <=> 3-Oxotetradecanoyl-[acp] + NADPH + H+ (R04566, EC 1.1.1.100). Catalysed by 3-oxoacyl-[acyl-carrier protein] reductase: CWI35_01695, CWI35_01820, fabG, CWI35_04315, CWI35_05095, CWI35_14355.
(23) (3R)-3-Hydroxytetradecanoyl-[acyl-carrier protein] <=> trans-Tetradec-2-enoyl-[acp]. (3R)-3-Hydroxytetradecanoyl-[acyl-carrier protein] <=> trans-Tetradec-2-enoyl-[acp] + H2O (R04568, EC 4.2.1.59). Catalysed by 3-hydroxyacyl-[acyl-carrier-protein] dehydratase: fabZ.
(24) trans-Tetradec-2-enoyl-[acp] <=> Tetradecanoyl-[acp]. Tetradecanoyl-[acp] + NAD+ <=> trans-Tetradec-2-enoyl-[acp] + NADH + H+ (R04966, EC 1.3.1.9). Catalysed by enoyl-[acyl-carrier protein] reductase I: CWI35_06025; enoyl-[acyl-carrier protein] reductase II: CWI35_00260. Alternatively: Tetradecanoyl-[acp] + NADP+ <=> trans-Tetradec-2-enoyl-[acp] + NADPH + H+ (R04967, EC 1.3.1.10, 1.3.1.104). Catalysed by enoyl-[acyl-carrier protein] reductase I: CWI35_06025; enoyl-[acyl-carrier protein] reductase III: CWI35_07755.
(25) Tetradecanoyl-[acp] + Malonyl-[acyl-carrier protein] <=> 3-Oxohexadecanoyl-[acp]. Tetradecanoyl-[acp] + Malonyl-[acyl-carrier protein] <=> 3-Oxohexadecanoyl-[acp] + CO2 + Acyl-carrier protein (R04968, EC 2.3.1.179). Catalysed by 3-oxoacyl-[acyl-carrier-protein] synthase II: fabF.
(26) 3-Oxohexadecanoyl-[acp] <=> (3R)-3-Hydroxypalmitoyl-[acyl-carrier protein]. (3R)-3-Hydroxypalmitoyl-[acyl-carrier protein] + NADP+ <=> 3-Oxohexadecanoyl-[acp] + NADPH + H+ (R04543, EC 1.1.1.100). Catalysed by 3-oxoacyl-[acyl-carrier protein] reductase: CWI35_01695, CWI35_01820, fabG, CWI35_04315, CWI35_05095, CWI35_14355.
(27) (3R)-3-Hydroxypalmitoyl-[acyl-carrier protein] <=> trans-Hexadec-2-enoyl-[acp]. (3R)-3-Hydroxypalmitoyl-[acyl-carrier protein] <=> trans-Hexadec-2-enoyl-[acp] + H2O (R04544, EC 4.2.1.59). Catalysed by 3-hydroxyacyl-[acyl-carrier-protein] dehydratase: fabZ.
(28) trans-Hexadec-2-enoyl-[acp] <=> Hexadecanoyl-[acp]. Hexadecanoyl-[acp] + NAD+ <=> trans-Hexadec-2-enoyl-[acp] + NADH + H+ (R04969, EC 1.3.1.9). Catalysed by enoyl-[acyl-carrier protein] reductase I: CWI35_06025; enoyl-[acyl-carrier protein] reductase II: CWI35_00260. Alternatively: Hexadecanoyl-[acp] + NADP+ <=> trans-Hexadec-2-enoyl-[acp] + NADPH + H+ (R04970, EC 1.3.1.10, 1.3.1.104). Catalysed by enoyl-[acyl-carrier protein] reductase I: CWI35_06025; enoyl-[acyl-carrier protein] reductase III: CWI35_07755.

[Reaction sequence 2]
(1) Palmitoyl-CoA <=> trans-Hexadec-2-enoyl-CoA. Palmitoyl-CoA + FAD <=> trans-Hexadec-2-enoyl-CoA + FADH2 (R01279, EC 1.3.8.7). Catalysed by acyl-CoA dehydrogenase: CWI35_01825, CWI35_03640, CWI35_05085, CWI35_14345.
(2) trans-Hexadec-2-enoyl-CoA <=> (S)-3-Hydroxyhexadecanoyl-CoA. (S)-3-Hydroxyhexadecanoyl-CoA <=> trans-Hexadec-2-enoyl-CoA + H2O (R04738, EC 4.2.1.17). Catalysed by enoyl-CoA hydratase: CWI35_00225; enoyl-CoA hydratase: CWI35_14780.
(3) (S)-3-Hydroxyhexadecanoyl-CoA <=> 3-Oxopalmitoyl-CoA. (S)-3-Hydroxyhexadecanoyl-CoA + NAD+ <=> 3-Oxopalmitoyl-CoA + NADH + H+ (R04737, EC 1.1.1.35). Catalysed by 3-hydroxyacyl-CoA dehydrogenase: CWI35_12965.
(4) 3-Oxopalmitoyl-CoA <=> Tetradecanoyl-CoA + Acetyl-CoA. Tetradecanoyl-CoA + Acetyl-CoA <=> CoA + 3-Oxopalmitoyl-CoA (R03991, EC 2.3.1.16). Catalysed by acetyl-CoA acyltransferase: CWI35_03620, CWI35_12970, CWI35_14360.
(5) Tetradecanoyl-CoA <=> trans-Tetradec-2-enoyl-CoA. Tetradecanoyl-CoA + FAD <=> trans-Tetradec-2-enoyl-CoA + FADH2 (R03990, EC 1.3.8.7). Catalysed by acyl-CoA dehydrogenase: CWI35_01825, CWI35_03640, CWI35_05085, CWI35_14345.
(6) trans-Tetradec-2-enoyl-CoA <=> (S)-3-Hydroxytetradecanoyl-CoA. (S)-3-Hydroxytetradecanoyl-CoA <=> trans-Tetradec-2-enoyl-CoA + H2O (R04740, EC 4.2.1.17). Catalysed by enoyl-CoA hydratase: CWI35_00225; enoyl-CoA hydratase: CWI35_14780.
(7) (S)-3-Hydroxytetradecanoyl-CoA <=> 3-Oxotetradecanoyl-CoA. (S)-3-Hydroxytetradecanoyl-CoA + NAD+ <=> 3-Oxotetradecanoyl-CoA + NADH (R04739, EC 1.1.1.35). Catalysed by 3-hydroxyacyl-CoA dehydrogenase: CWI35_12965.
(8) 3-Oxotetradecanoyl-CoA <=> Lauroyl-CoA + Acetyl-CoA. Lauroyl-CoA + Acetyl-CoA <=> CoA + 3-Oxotetradecanoyl-CoA (R03858, EC 2.3.1.16). Catalysed by acetyl-CoA acyltransferase: CWI35_03620, CWI35_12970, CWI35_14360.
(9) Lauroyl-CoA <=> 2-trans-Dodecenoyl-CoA. Lauroyl-CoA + FAD <=> 2-trans-Dodecenoyl-CoA + FADH2 (R03857, EC 1.3.8.7). Catalysed by acyl-CoA dehydrogenase: CWI35_01825, CWI35_03640, CWI35_05085, CWI35_14345.
(10) 2-trans-Dodecenoyl-CoA <=> (S)-3-Hydroxydodecanoyl-CoA. (S)-3-Hydroxydodecanoyl-CoA <=> 2-trans-Dodecenoyl-CoA + H2O (R04170, EC 4.2.1.17). Catalysed by enoyl-CoA hydratase: CWI35_00225; enoyl-CoA hydratase: CWI35_14780.
(11) (S)-3-Hydroxydodecanoyl-CoA <=> 3-Oxododecanoyl-CoA. (S)-3-Hydroxydodecanoyl-CoA + NAD+ <=> 3-Oxododecanoyl-CoA + NADH + H+ (R04741, EC 1.1.1.35). Catalysed by 3-hydroxyacyl-CoA dehydrogenase: CWI35_12965.
(12) 3-Oxododecanoyl-CoA <=> Decanoyl-CoA + Acetyl-CoA. Decanoyl-CoA + Acetyl-CoA <=> CoA + 3-Oxododecanoyl-CoA (R04742, EC 2.3.1.16). Catalysed by acetyl-CoA acyltransferase: CWI35_03620, CWI35_12970, CWI35_14360.
(13) Decanoyl-CoA <=> trans-Dec-2-enoyl-CoA. Decanoyl-CoA + FAD <=> trans-Dec-2-enoyl-CoA + FADH2 (R04754, EC 1.3.8.7). Catalysed by acyl-CoA dehydrogenase: CWI35_01825, CWI35_03640, CWI35_05085, CWI35_14345.
(14) trans-Dec-2-enoyl-CoA <=> (S)-Hydroxydecanoyl-CoA. (S)-Hydroxydecanoyl-CoA <=> trans-Dec-2-enoyl-CoA + H2O (R04744, EC 4.2.1.17). Catalysed by enoyl-CoA hydratase: CWI35_00225; enoyl-CoA hydratase: CWI35_14780.
(15) (S)-Hydroxydecanoyl-CoA <=> 3-Oxodecanoyl-CoA. (S)-Hydroxydecanoyl-CoA + NAD+ <=> 3-Oxodecanoyl-CoA + NADH + H+ (R04743, EC 1.1.1.35). Catalysed by 3-hydroxyacyl-CoA dehydrogenase: CWI35_12965.
(16) 3-Oxodecanoyl-CoA <=> Octanoyl-CoA + Acetyl-CoA. Octanoyl-CoA + Acetyl-CoA <=> CoA + 3-Oxodecanoyl-CoA (R03778, EC 2.3.1.16). Catalysed by acetyl-CoA acyltransferase: CWI35_03620, CWI35_12970, CWI35_14360.
(17) Octanoyl-CoA <=> trans-Oct-2-enoyl-CoA. Octanoyl-CoA + FAD <=> trans-Oct-2-enoyl-CoA + FADH2 (R03777, EC 1.3.8.7). Catalysed by acyl-CoA dehydrogenase: CWI35_01825, CWI35_03640, CWI35_05085, CWI35_14345.
(18) trans-Oct-2-enoyl-CoA <=> (S)-3-Hydroxyoctanoyl-CoA. (S)-3-Hydroxyoctanoyl-CoA <=> trans-Oct-2-enoyl-CoA + H2O (R04746, EC 4.2.1.17). Catalysed by enoyl-CoA hydratase: CWI35_00225; enoyl-CoA hydratase: CWI35_14780.
(19) (S)-3-Hydroxyoctanoyl-CoA <=> 3-Oxooctanoyl-CoA. (S)-3-Hydroxyoctanoyl-CoA + NAD+ <=> 3-Oxooctanoyl-CoA + NADH + H+ (R04745, EC 1.1.1.35). Catalysed by 3-hydroxyacyl-CoA dehydrogenase: CWI35_12965.
(20) 3-Oxooctanoyl-CoA <=> Hexanoyl-CoA + Acetyl-CoA. Hexanoyl-CoA + Acetyl-CoA <=> CoA + 3-Oxooctanoyl-CoA (R04747, EC 2.3.1.16). Catalysed by acetyl-CoA acyltransferase: CWI35_03620, CWI35_12970, CWI35_14360.
(21) Hexanoyl-CoA <=> trans-Hex-2-enoyl-CoA. Hexanoyl-CoA + FAD <=> trans-Hex-2-enoyl-CoA + FADH2 (R04751, EC 1.3.8.1, 1.3.8.7). Catalysed by butyryl-CoA dehydrogenase: CWI35_11065; acyl-CoA dehydrogenase: CWI35_01825, CWI35_03640, CWI35_05085, CWI35_14345.
(22) trans-Hex-2-enoyl-CoA <=> (S)-Hydroxyhexanoyl-CoA. (S)-Hydroxyhexanoyl-CoA <=> trans-Hex-2-enoyl-CoA + H2O (R04749, EC 4.2.1.17). Catalysed by enoyl-CoA hydratase: CWI35_00225.
(23) (S)-Hydroxyhexanoyl-CoA <=> 3-Oxohexanoyl-CoA. (S)-Hydroxyhexanoyl-CoA + NAD+ <=> 3-Oxohexanoyl-CoA + NADH + H+ (R04748, EC 1.1.1.35). Catalysed by 3-hydroxyacyl-CoA dehydrogenase: CWI35_12965.
(24) 3-Oxohexanoyl-CoA <=> Butanoyl-CoA + Acetyl-CoA. Acetyl-CoA + Butanoyl-CoA <=> CoA + 3-Oxohexanoyl-CoA (R01177, EC 2.3.1.16, 2.3.1.9). Catalysed by acetyl-CoA C-acetyltransferase: CWI35_01805, CWI35_11045; acetyl-CoA acyltransferase: CWI35_03620, CWI35_12970, CWI35_14360.
(25) Butanoyl-CoA <=> Crotonoyl-CoA. Butanoyl-CoA + FAD <=> FADH2 + Crotonoyl-CoA (R01175, EC 1.3.8.1, 1.3.8.7). Catalysed by butyryl-CoA dehydrogenase: CWI35_11065; acyl-CoA dehydrogenase: CWI35_01825, CWI35_03640, CWI35_05085, CWI35_14345.
(26) Crotonoyl-CoA <=> (S)-3-Hydroxybutanoyl-CoA. (S)-3-Hydroxybutanoyl-CoA <=> Crotonoyl-CoA + H2O (R03026, EC 4.2.1.150, 4.2.1.17). Catalysed by enoyl-CoA hydratase: CWI35_00225; short-chain-enoyl-CoA hydratase: CWI35_02125; enoyl-CoA hydratase: CWI35_14780.
(27) (S)-3-Hydroxybutanoyl-CoA <=> Acetoacetyl-CoA. (S)-3-Hydroxybutanoyl-CoA + NAD+ <=> Acetoacetyl-CoA + NADH + H+ (R01975, EC 1.1.1.35). Catalysed by 3-hydroxyacyl-CoA dehydrogenase: CWI35_12965.
(28) Acetoacetyl-CoA <=> Acetyl-CoA. 2 Acetyl-CoA <=> CoA + Acetoacetyl-CoA (R00238, EC 2.3.1.16, 2.3.1.9). Catalysed by acetyl-CoA C-acetyltransferase: CWI35_01805, CWI35_11045; acetyl-CoA acyltransferase: CWI35_03620, CWI35_12970, CWI35_14360.

[Reaction sequence 3]
(1) Acetyl-CoA + Oxaloacetate <=> Citrate. Citrate + CoA <=> Acetyl-CoA + H2O + Oxaloacetate (R00351, EC 2.3.3.1, 2.3.3.5). Catalysed by citrate synthase: CWI35_14520.
(2) Citrate <=> Isocitrate. Citrate <=> cis-Aconitate + H2O (R01325, EC 4.2.1.3). Catalysed by aconitate hydratase: acnA (CWI35_03480). Then: Isocitrate <=> cis-Aconitate + H2O (R01900, EC 4.2.1.3). Catalysed by aconitate hydratase: acnA. Alternatively: Citrate <=> Isocitrate (R01324, EC 4.2.1.3). Catalysed by aconitate hydratase: acnA.
(3) Isocitrate <=> 2-Oxoglutarate. Isocitrate + NADP+ <=> Oxalosuccinate + NADPH + H+ (R01899, EC 1.1.1.42). Catalysed by isocitrate dehydrogenase: CWI35_14525. Then: Oxalosuccinate <=> 2-Oxoglutarate + CO2 (R00268, EC 1.1.1.42). Catalysed by isocitrate dehydrogenase: CWI35_14525. Alternatively: Isocitrate + NADP+ <=> 2-Oxoglutarate + CO2 + NADPH + H+ (R00267, EC 1.1.1.42). Catalysed by isocitrate dehydrogenase: CWI35_14525.
(4) 2-Oxoglutarate + Enzyme N6-(lipoyl)lysine => [Dihydrolipoyllysine-residue succinyltransferase] S-succinyldihydrolipoyllysine. 2-Oxoglutarate + Thiamin diphosphate <=> 3-Carboxy-1-hydroxypropyl-ThPP + CO2 (R00621, EC 1.2.4.2). Catalysed by 2-oxoglutarate dehydrogenase E1 component: CWI35_05110. Then: 3-Carboxy-1-hydroxypropyl-ThPP + Enzyme N6-(lipoyl)lysine <=> [Dihydrolipoyllysine-residue succinyltransferase] S-succinyldihydrolipoyllysine + Thiamin diphosphate (R03316, EC 1.2.4.2). Catalysed by 2-oxoglutarate dehydrogenase E1 component: CWI35_05110. Alternatively: 2-Oxoglutarate + Enzyme N6-(lipoyl)lysine <=> [Dihydrolipoyllysine-residue succinyltransferase] S-succinyldihydrolipoyllysine + CO2 (R01700, EC 1.2.4.2). Catalysed by 2-oxoglutarate dehydrogenase E1 component: CWI35_05110.
(5) [Dihydrolipoyllysine-residue succinyltransferase] S-succinyldihydrolipoyllysine => Succinyl-CoA + Enzyme N6-(dihydrolipoyl)lysine. Succinyl-CoA + Enzyme N6-(dihydrolipoyl)lysine <=> CoA + [Dihydrolipoyllysine-residue succinyltransferase] S-succinyldihydrolipoyllysine (R02570, EC 2.3.1.61). Catalysed by 2-oxoglutarate dehydrogenase E2 component (dihydrolipoamide succinyltransferase): CWI35_05105.
(6) Enzyme N6-(dihydrolipoyl)lysine <=> Enzyme N6-(lipoyl)lysine. Enzyme N6-(dihydrolipoyl)lysine + NAD+ <=> Enzyme N6-(lipoyl)lysine + NADH + H+ (R07618, EC 1.8.1.4). Catalysed by dihydrolipoyl dehydrogenase: lpdA (CWI35_04920), lpdA (CWI35_16520).
* Alternative to steps 4-5: 2-Oxoglutarate <=> Succinyl-CoA. 2 Reduced ferredoxin + Succinyl-CoA + CO2 + 2 H+ <=> 2 Oxidized ferredoxin + 2-Oxoglutarate + CoA (R01197, EC 1.2.7.11, 1.2.7.3). Catalysed by 2-oxoglutarate/2-oxoacid ferredoxin oxidoreductase subunit alpha: CWI35_03720; 2-oxoglutarate/2-oxoacid ferredoxin oxidoreductase subunit beta: CWI35_03715.
(7) Succinyl-CoA <=> Succinate. ATP + Succinate + CoA <=> ADP + Orthophosphate + Succinyl-CoA (R00405, EC 6.2.1.5). Catalysed by succinyl-CoA synthetase alpha subunit: CWI35_04215; succinyl-CoA synthetase beta subunit: CWI35_04220. Alternatively: Succinyl-CoA + Acetate <=> Acetyl-CoA + Succinate (R10343, EC 2.8.3.18). Catalysed by succinyl-CoA:acetate CoA-transferase: CWI35_13825.
(8) Succinate <=> Fumarate. Quinone + Succinate <=> Hydroquinone + Fumarate (R02164, EC 1.3.5.1). Catalysed by succinate dehydrogenase flavoprotein subunit: CWI35_14885; succinate dehydrogenase iron-sulfur subunit: CWI35_14890; succinate dehydrogenase cytochrome b subunit: CWI35_14880.
(9) Fumarate <=> (S)-Malate. (S)-Malate <=> Fumarate + H2O (R01082, EC 4.2.1.2). Catalysed by fumarate hydratase, class I: CWI35_07950; fumarate hydratase, class II: fumC (CWI35_08995).
(10) (S)-Malate <=> Oxaloacetate. (S)-Malate + NAD+ <=> Oxaloacetate + NADH + H+ (R00342, EC 1.1.1.37). Catalysed by malate dehydrogenase: mdh (CWI35_14530). Alternatively: (S)-Malate + Quinone <=> Oxaloacetate + Hydroquinone (R00361, EC 1.1.5.4). Catalysed by malate dehydrogenase (quinone): CWI35_03205.

[Reaction sequence 4 (genes listed for only part of it)]
(1) GTP <=> Formamidopyrimidine nucleoside triphosphate. GTP + H2O <=> Formamidopyrimidine nucleoside triphosphate (R00428, EC 3.5.4.16). Catalysed by GTP cyclohydrolase IA: folE (CWI35_17350).
(2) Formamidopyrimidine nucleoside triphosphate <=> 2,5-Diaminopyrimidine nucleoside triphosphate. Formamidopyrimidine nucleoside triphosphate + H2O <=> 2,5-Diaminopyrimidine nucleoside triphosphate + Formate (R05046, EC 3.5.4.16). Catalysed by GTP cyclohydrolase IA: folE.
(3) 2,5-Diaminopyrimidine nucleoside triphosphate <=> 2,5-Diamino-6-(5'-triphosphoryl-3',4'-trihydroxy-2'-oxopentyl)-amino-4-oxopyrimidine (R05048, EC 3.5.4.16). Catalysed by GTP cyclohydrolase IA: folE.
(4) 2,5-Diamino-6-(5'-triphosphoryl-3',4'-trihydroxy-2'-oxopentyl)-amino-4-oxopyrimidine <=> 7,8-Dihydroneopterin 3'-triphosphate. 7,8-Dihydroneopterin 3'-triphosphate + H2O <=> 2,5-Diamino-6-(5'-triphosphoryl-3',4'-trihydroxy-2'-oxopentyl)-amino-4-oxopyrimidine (R04639, EC 3.5.4.16). Catalysed by GTP cyclohydrolase IA: folE.
(5) 7,8-Dihydroneopterin 3'-triphosphate <=> Dihydroneopterin phosphate. Reaction R04638. No gene is listed for this step.
(6) Dihydroneopterin phosphate <=> 7,8-Dihydroneopterin. Reaction R04621. No gene is listed for this step.
* Alternative to steps 5-6: 7,8-Dihydroneopterin 3'-triphosphate <=> 7,8-Dihydroneopterin. 7,8-Dihydroneopterin 3'-triphosphate + 3 H2O <=> 7,8-Dihydroneopterin + 3 Orthophosphate (R04620, EC 3.1.3.1). Catalysed by alkaline phosphatase: CWI35_14720.
(7) 7,8-Dihydroneopterin <=> 6-(Hydroxymethyl)-7,8-dihydropterin. 7,8-Dihydroneopterin <=> Glycolaldehyde + 6-(Hydroxymethyl)-7,8-dihydropterin (R03504, EC 4.1.2.25). Catalysed by 7,8-dihydroneopterin aldolase/epimerase/oxygenase: folB (CWI35_10120).
(8) 6-(Hydroxymethyl)-7,8-dihydropterin <=> 6-Hydroxymethyl-7,8-dihydropterin diphosphate. ATP + 6-(Hydroxymethyl)-7,8-dihydropterin <=> AMP + 6-Hydroxymethyl-7,8-dihydropterin diphosphate (R03503, EC 2.7.6.3). Catalysed by 2-amino-4-hydroxy-6-hydroxymethyldihydropteridine diphosphokinase: folK (CWI35_10115).
(9) From the product of step 7: 6-(Hydroxymethyl)-7,8-dihydropterin <=> Dihydropteroate. 6-(Hydroxymethyl)-7,8-dihydropterin + 4-Aminobenzoate <=> Dihydropteroate + H2O (R03066, EC 2.5.1.15). Catalysed by dihydropteroate synthase: folP (CWI35_10125).
(10) From the product of step 8: 6-Hydroxymethyl-7,8-dihydropterin diphosphate <=> Dihydropteroate. 6-Hydroxymethyl-7,8-dihydropterin diphosphate + 4-Aminobenzoate <=> Diphosphate + Dihydropteroate (R03067, EC 2.5.1.15). Catalysed by dihydropteroate synthase: folP.
(11) Dihydropteroate <=> Dihydrofolate. ATP + Dihydropteroate + L-Glutamate <=> ADP + Orthophosphate + Dihydrofolate (R02237, EC 6.3.2.12, 6.3.2.17). Catalysed by dihydrofolate synthase / folylpolyglutamate synthase: CWI35_15060.
(12) Dihydrofolate <=> Tetrahydrofolate. Tetrahydrofolate + NAD+ <=> Dihydrofolate + NADH + H+ (R00936, EC 1.5.1.3). Catalysed by dihydrofolate reductase: CWI35_01310. Alternatively: Tetrahydrofolate + NADP+ <=> Dihydrofolate + NADPH + H+ (R00939, EC 1.5.1.3). Catalysed by dihydrofolate reductase: CWI35_01310.

[Reaction sequence 5]
(1) Pyruvate <=> (S)-2-Acetolactate. (S)-2-Acetolactate + CO2 <=> 2 Pyruvate (R00226, EC 2.2.1.6). Catalysed by acetolactate synthase I/II/III large subunit: CWI35_08235, ilvB (CWI35_14940); acetolactate synthase I/III small subunit: CWI35_14945.
(2) (S)-2-Acetolactate <=> 3-Hydroxy-3-methyl-2-oxobutanoic acid (R05071, EC 1.1.1.86). Catalysed by ketol-acid reductoisomerase: CWI35_14950.
(3) 3-Hydroxy-3-methyl-2-oxobutanoic acid => (R)-2,3-Dihydroxy-3-methylbutanoate. (R)-2,3-Dihydroxy-3-methylbutanoate + NADP+ <=> 3-Hydroxy-3-methyl-2-oxobutanoic acid + NADPH + H+ (R04440, EC 1.1.1.86). Catalysed by ketol-acid reductoisomerase: CWI35_14950.
* Alternative to steps 2-3: (S)-2-Acetolactate => (R)-2,3-Dihydroxy-3-methylbutanoate. (R)-2,3-Dihydroxy-3-methylbutanoate + NADP+ <=> (S)-2-Acetolactate + NADPH + H+ (R04439, EC 1.1.1.86). Catalysed by ketol-acid reductoisomerase: CWI35_14950.
(4) (R)-2,3-Dihydroxy-3-methylbutanoate <=> 3-Methyl-2-oxobutanoic acid. (R)-2,3-Dihydroxy-3-methylbutanoate <=> 3-Methyl-2-oxobutanoic acid + H2O (R04441, EC 4.2.1.9). Catalysed by dihydroxy-acid dehydratase: ilvD (CWI35_00190).
(5) 3-Methyl-2-oxobutanoic acid <=> L-Valine. L-Valine + 2-Oxoglutarate <=> 3-Methyl-2-oxobutanoic acid + L-Glutamate (R01214, EC 2.6.1.42). Catalysed by branched-chain amino acid aminotransferase: CWI35_14930.
(6) New starting compound: 2-Oxobutanoate <=> (S)-2-Aceto-2-hydroxybutanoate. Pyruvate + 2-Oxobutanoate <=> (S)-2-Aceto-2-hydroxybutanoate + CO2 (R08648, EC 2.2.1.6). Catalysed by acetolactate synthase I/II/III large subunit: CWI35_08235, ilvB; acetolactate synthase I/III small subunit: CWI35_14945.
(7) (S)-2-Aceto-2-hydroxybutanoate <=> (R)-3-Hydroxy-3-methyl-2-oxopentanoate (R05069, EC 1.1.1.86). Catalysed by ketol-acid reductoisomerase: CWI35_14950.
(8) (R)-3-Hydroxy-3-methyl-2-oxopentanoate => (R)-2,3-Dihydroxy-3-methylpentanoate. (R)-2,3-Dihydroxy-3-methylpentanoate + NADP+ <=> (R)-3-Hydroxy-3-methyl-2-oxopentanoate + NADPH + H+ (R05068, EC 1.1.1.86). Catalysed by ketol-acid reductoisomerase: CWI35_14950.
(9) (R)-2,3-Dihydroxy-3-methylpentanoate <=> (S)-3-Methyl-2-oxopentanoic acid. (R)-2,3-Dihydroxy-3-methylpentanoate <=> (S)-3-Methyl-2-oxopentanoic acid + H2O (R05070, EC 4.2.1.9). Catalysed by dihydroxy-acid dehydratase: ilvD.
(10) (S)-3-Methyl-2-oxopentanoic acid <=> L-Isoleucine. L-Isoleucine + 2-Oxoglutarate <=> (S)-3-Methyl-2-oxopentanoic acid + L-Glutamate (R02199, EC 2.6.1.42). Catalysed by branched-chain amino acid aminotransferase: CWI35_14930.

[Reaction sequence 6]
(1) 5-Phospho-alpha-D-ribose 1-diphosphate + L-Glutamine <=> 5-Phosphoribosylamine. 5-Phosphoribosylamine + Diphosphate + L-Glutamate <=> L-Glutamine + 5-Phospho-alpha-D-ribose 1-diphosphate + H2O (R01072, EC 2.4.2.14). Catalysed by amidophosphoribosyltransferase: CWI35_08895.
(2) 5-Phosphoribosylamine <=> 5'-Phosphoribosylglycinamide. ATP + 5-Phosphoribosylamine + Glycine <=> ADP + Orthophosphate + 5'-Phosphoribosylglycinamide (R04144, EC 6.3.4.13). Catalysed by phosphoribosylamine---glycine ligase: CWI35_08875.
(3) 5'-Phosphoribosylglycinamide <=> 5'-Phosphoribosyl-N-formylglycinamide. 10-Formyltetrahydrofolate + 5'-Phosphoribosylglycinamide <=> Tetrahydrofolate + 5'-Phosphoribosyl-N-formylglycinamide (R04325, EC 2.1.2.2). Catalysed by phosphoribosylglycinamide formyltransferase 1: CWI35_08885.
(4) 5'-Phosphoribosyl-N-formylglycinamide <=> 2-(Formamido)-N1-(5'-phosphoribosyl)acetamidine. ATP + 5'-Phosphoribosyl-N-formylglycinamide + L-Glutamine + H2O <=> ADP + Orthophosphate + 2-(Formamido)-N1-(5'-phosphoribosyl)acetamidine + L-Glutamate (R04463, EC 6.3.5.3). Catalysed by phosphoribosylformylglycinamidine synthase subunit PurS: CWI35_08910; phosphoribosylformylglycinamidine synthase subunit PurQ / glutaminase: CWI35_08905; phosphoribosylformylglycinamidine synthase subunit PurL: CWI35_08900.
(5) 2-(Formamido)-N1-(5'-phosphoribosyl)acetamidine <=> Aminoimidazole ribotide. ATP + 2-(Formamido)-N1-(5'-phosphoribosyl)acetamidine <=> ADP + Orthophosphate + Aminoimidazole ribotide (R04208, EC 6.3.3.1). Catalysed by phosphoribosylformylglycinamidine cyclo-ligase: CWI35_08890.
(6) Aminoimidazole ribotide <=> 5-Carboxyamino-1-(5-phospho-D-ribosyl)imidazole. ATP + Aminoimidazole ribotide + HCO3- <=> ADP + Orthophosphate + 5-Carboxyamino-1-(5-phospho-D-ribosyl)imidazole (R07404, EC 6.3.4.18). Catalysed by 5-(carboxyamino)imidazole ribonucleotide synthase: CWI35_08925.
(7) 5-Carboxyamino-1-(5-phospho-D-ribosyl)imidazole <=> 1-(5-Phospho-D-ribosyl)-5-amino-4-imidazolecarboxylate (R07405, EC 5.4.99.18). Catalysed by 5-(carboxyamino)imidazole ribonucleotide mutase: purE (CWI35_08930).
(8) 1-(5-Phospho-D-ribosyl)-5-amino-4-imidazolecarboxylate <=> 1-(5'-Phosphoribosyl)-5-amino-4-(N-succinocarboxamide)-imidazole. ATP + 1-(5-Phospho-D-ribosyl)-5-amino-4-imidazolecarboxylate + L-Aspartate <=> ADP + Orthophosphate + 1-(5'-Phosphoribosyl)-5-amino-4-(N-succinocarboxamide)-imidazole (R04591, EC 6.3.2.6). Catalysed by phosphoribosylaminoimidazole-succinocarboxamide synthase: CWI35_08915.
(9) 1-(5'-Phosphoribosyl)-5-amino-4-(N-succinocarboxamide)-imidazole <=> 1-(5'-Phosphoribosyl)-5-amino-4-imidazolecarboxamide. 1-(5'-Phosphoribosyl)-5-amino-4-(N-succinocarboxamide)-imidazole <=> Fumarate + 1-(5'-Phosphoribosyl)-5-amino-4-imidazolecarboxamide (R04559, EC 4.3.2.2). Catalysed by adenylosuccinate lyase: CWI35_08920.
(10) 1-(5'-Phosphoribosyl)-5-amino-4-imidazolecarboxamide <=> 1-(5'-Phosphoribosyl)-5-formamido-4-imidazolecarboxamide. 10-Formyltetrahydrofolate + 1-(5'-Phosphoribosyl)-5-amino-4-imidazolecarboxamide <=> Tetrahydrofolate + 1-(5'-Phosphoribosyl)-5-formamido-4-imidazolecarboxamide (R04560, EC 2.1.2.3). Catalysed by phosphoribosylaminoimidazolecarboxamide formyltransferase / IMP cyclohydrolase: purH (CWI35_08880).
(11) 1-(5'-Phosphoribosyl)-5-formamido-4-imidazolecarboxamide <=> IMP. IMP + H2O <=> 1-(5'-Phosphoribosyl)-5-formamido-4-imidazolecarboxamide (R01127, EC 3.5.4.10). Catalysed by phosphoribosylaminoimidazolecarboxamide formyltransferase / IMP cyclohydrolase: purH.

[Reaction sequence 7]
(1) L-Methionine <=> S-Adenosyl-L-methionine. Orthophosphate + Diphosphate + S-Adenosyl-L-methionine <=> ATP + L-Methionine + H2O (R00177, EC 2.5.1.6). Catalysed by S-adenosylmethionine synthetase: CWI35_13990.
(2) S-Adenosyl-L-methionine <=> S-Adenosylmethioninamine. S-Adenosyl-L-methionine + H+ <=> S-Adenosylmethioninamine + CO2 (R00178, EC 4.1.1.50). Catalysed by S-adenosylmethionine decarboxylase: speD (CWI35_03190), CWI35_14575.
(3) S-Adenosylmethioninamine <=> 5'-Methylthioadenosine. S-Adenosylmethioninamine + Putrescine <=> 5'-Methylthioadenosine + Spermidine (R01920, EC 2.5.1.16). Catalysed by spermidine synthase: CWI35_01555, CWI35_11005.
(4) 5'-Methylthioadenosine <=> 5-Methylthio-D-ribose. 5'-Methylthioadenosine + H2O <=> Adenine + 5-Methylthio-D-ribose (R01401, EC 3.2.2.9). Catalysed by adenosylhomocysteine nucleosidase: CWI35_15555.
(5) 5-Methylthio-D-ribose <=> S-Methyl-5-thio-D-ribose 1-phosphate. ATP + 5-Methylthio-D-ribose <=> ADP + S-Methyl-5-thio-D-ribose 1-phosphate (R04143, EC 2.7.1.100). Catalysed by 5-methylthioribose kinase: CWI35_05385.
* Alternative to steps 4-5: 5'-Methylthioadenosine <=> S-Methyl-5-thio-D-ribose 1-phosphate. 5'-Methylthioadenosine + Orthophosphate <=> Adenine + S-Methyl-5-thio-D-ribose 1-phosphate (R01402, EC 2.4.2.28). Catalysed by purine-nucleoside/S-methyl-5'-thioadenosine phosphorylase / adenosine deaminase: CWI35_04565.
(6) S-Methyl-5-thio-D-ribose 1-phosphate <=> S-Methyl-5-thio-D-ribulose 1-phosphate (R04420, EC 5.3.1.23). Catalysed by methylthioribose-1-phosphate isomerase: mtnA (CWI35_05390).
(7) S-Methyl-5-thio-D-ribulose 1-phosphate <=> 2,3-Diketo-5-methylthiopentyl-1-phosphate. S-Methyl-5-thio-D-ribulose 1-phosphate <=> 2,3-Diketo-5-methylthiopentyl-1-phosphate + H2O (R07392, EC 4.2.1.109). Catalysed by methylthioribulose-1-phosphate dehydratase: mtnB (CWI35_05360).
(8) 2,3-Diketo-5-methylthiopentyl-1-phosphate <=> 2-Hydroxy-3-keto-5-methylthiopentenyl-1-phosphate (R07393, EC 5.3.2.5). Catalysed by 2,3-diketo-5-methylthiopentyl-1-phosphate enolase: mtnW (CWI35_05370).
(9) 2-Hydroxy-3-keto-5-methylthiopentenyl-1-phosphate <=> 1,2-Dihydroxy-5-(methylthio)pent-1-en-3-one. 2-Hydroxy-3-keto-5-methylthiopentenyl-1-phosphate + H2O <=> 1,2-Dihydroxy-5-(methylthio)pent-1-en-3-one + Orthophosphate (R07394, EC 3.1.3.87). Catalysed by 2-hydroxy-3-keto-5-methylthiopentenyl-1-phosphate phosphatase: mtnX (CWI35_05365).

This pathway is Metabolic pathways - Bacillus caldolyticus.
KEGG pathway bcal01100
Class: Pathway map
